Exchange/demand reaction in Eggerthella lenta
Subsystem of Eggerthella_lenta_DSM15644 (turnbaughlab/2022_Elenta_metabolicReconstructions), a genome-scale metabolic model of Eggerthella lenta. It holds 102 reactions and 207 genes.

1. Demand for ATP, Cytosolic (DM_atp_c_)
   ATP + H2O => ADP + H+ + phosphate  (cytosol)
   Genes: essentialGapfill

2. Ammonia exchange (EX_nh4(e))
   Ammonium <=>  (extracellular space)
   Genes: essentialGapfill

3. DNA replication (dreplication)
   => DNA replication  (cytosol)
   Genes: (Eggerthella_lenta_DSM15644.CDS.2410_CDS or Eggerthella_lenta_DSM15644.CDS.658_CDS or Eggerthella_lenta_DSM15644.CDS.658 or Eggerthella_lenta_DSM15644.CDS.2410) and (Eggerthella_lenta_DSM15644.CDS.1497_CDS or Eggerthella_lenta_DSM15644.CDS.1497) and unknown gene and (Eggerthella_lenta_DSM15644.CDS.228 or Eggerthella_lenta_DSM15644.CDS.228_CDS) and (Eggerthella_lenta_DSM15644.CDS.2554_CDS or Eggerthella_lenta_DSM15644.CDS.2554) and (Eggerthella_lenta_DSM15644.CDS.2083_CDS or Eggerthella_lenta_DSM15644.CDS.2083) and unknown gene and (Eggerthella_lenta_DSM15644.CDS.763_CDS or Eggerthella_lenta_DSM15644.CDS.763) and (Eggerthella_lenta_DSM15644.CDS.3043 or Eggerthella_lenta_DSM15644.CDS.2127 or Eggerthella_lenta_DSM15644.CDS.2127_CDS or Eggerthella_lenta_DSM15644.CDS.1930 or Eggerthella_lenta_DSM15644.CDS.1930_CDS or Eggerthella_lenta_DSM15644.CDS.3043_CDS) and (Eggerthella_lenta_DSM15644.CDS.2079 or Eggerthella_lenta_DSM15644.CDS.2079_CDS) and unknown gene and (Eggerthella_lenta_DSM15644.CDS.3009_CDS or Eggerthella_lenta_DSM15644.CDS.3009) and (Eggerthella_lenta_DSM15644.CDS.187 or Eggerthella_lenta_DSM15644.CDS.187_CDS) and (Eggerthella_lenta_DSM15644.CDS.2969 or Eggerthella_lenta_DSM15644.CDS.2969_CDS) and (Eggerthella_lenta_DSM15644.CDS.2084_CDS or Eggerthella_lenta_DSM15644.CDS.2084) and unknown gene and (Eggerthella_lenta_DSM15644.CDS.2977_CDS or Eggerthella_lenta_DSM15644.CDS.2977) and unknown gene and (Eggerthella_lenta_DSM15644.CDS.2080_CDS or Eggerthella_lenta_DSM15644.CDS.2080) and (Eggerthella_lenta_DSM15644.CDS.158_CDS or Eggerthella_lenta_DSM15644.CDS.158) and (Eggerthella_lenta_DSM15644.CDS.3332_CDS or Eggerthella_lenta_DSM15644.CDS.3332) and (Eggerthella_lenta_DSM15644.CDS.186 or Eggerthella_lenta_DSM15644.CDS.186_CDS) and (Eggerthella_lenta_DSM15644.CDS.2146_CDS or Eggerthella_lenta_DSM15644.CDS.2146)

4. Protein biosynthesis (pbiosynthesis)
   => Protein biosynthesis  (cytosol)
   Genes: (Eggerthella_lenta_DSM15644.CDS.1173_CDS or Eggerthella_lenta_DSM15644.CDS.1173) and (Eggerthella_lenta_DSM15644.CDS.151 or Eggerthella_lenta_DSM15644.CDS.151_CDS) and (Eggerthella_lenta_DSM15644.CDS.1381 or Eggerthella_lenta_DSM15644.CDS.1381_CDS) and (Eggerthella_lenta_DSM15644.CDS.82_CDS or Eggerthella_lenta_DSM15644.CDS.82) and (Eggerthella_lenta_DSM15644.CDS.840_CDS or Eggerthella_lenta_DSM15644.CDS.840) and (Eggerthella_lenta_DSM15644.CDS.1975 or Eggerthella_lenta_DSM15644.CDS.1975_CDS) and (Eggerthella_lenta_DSM15644.CDS.1309 or Eggerthella_lenta_DSM15644.CDS.1309_CDS) and (Eggerthella_lenta_DSM15644.CDS.1788_CDS or Eggerthella_lenta_DSM15644.CDS.1788) and (Eggerthella_lenta_DSM15644.CDS.2227_CDS or Eggerthella_lenta_DSM15644.CDS.2227) and (Eggerthella_lenta_DSM15644.CDS.383 or Eggerthella_lenta_DSM15644.CDS.383_CDS) and (Eggerthella_lenta_DSM15644.CDS.1786 or Eggerthella_lenta_DSM15644.CDS.1786_CDS) and (Eggerthella_lenta_DSM15644.CDS.1787 or Eggerthella_lenta_DSM15644.CDS.1787_CDS) and (Eggerthella_lenta_DSM15644.CDS.1310_CDS or Eggerthella_lenta_DSM15644.CDS.1310) and (Eggerthella_lenta_DSM15644.CDS.1790 or Eggerthella_lenta_DSM15644.CDS.1790_CDS) and (Eggerthella_lenta_DSM15644.CDS.1777_CDS or Eggerthella_lenta_DSM15644.CDS.1777) and (Eggerthella_lenta_DSM15644.CDS.2520_CDS or Eggerthella_lenta_DSM15644.CDS.2520) and (Eggerthella_lenta_DSM15644.CDS.2175 or Eggerthella_lenta_DSM15644.CDS.2175_CDS) and (Eggerthella_lenta_DSM15644.CDS.1974_CDS or Eggerthella_lenta_DSM15644.CDS.1974) and (Eggerthella_lenta_DSM15644.CDS.1013 or Eggerthella_lenta_DSM15644.CDS.1013_CDS) and unknown gene and (Eggerthella_lenta_DSM15644.CDS.170 or Eggerthella_lenta_DSM15644.CDS.170_CDS) and (Eggerthella_lenta_DSM15644.CDS.1931 or Eggerthella_lenta_DSM15644.CDS.1931_CDS) and (Eggerthella_lenta_DSM15644.CDS.2604 or Eggerthella_lenta_DSM15644.CDS.2604_CDS) and (Eggerthella_lenta_DSM15644.CDS.1258_CDS or Eggerthella_lenta_DSM15644.CDS.1258) and (Eggerthella_lenta_DSM15644.CDS.647 or Eggerthella_lenta_DSM15644.CDS.647_CDS) and (Eggerthella_lenta_DSM15644.CDS.3204 or Eggerthella_lenta_DSM15644.CDS.3204_CDS) and (Eggerthella_lenta_DSM15644.CDS.1171 or Eggerthella_lenta_DSM15644.CDS.1171_CDS) and (Eggerthella_lenta_DSM15644.CDS.248_CDS or Eggerthella_lenta_DSM15644.CDS.248) and (Eggerthella_lenta_DSM15644.CDS.1784_CDS or Eggerthella_lenta_DSM15644.CDS.1784) and unknown gene and (Eggerthella_lenta_DSM15644.CDS.225_CDS or Eggerthella_lenta_DSM15644.CDS.225) and (Eggerthella_lenta_DSM15644.CDS.1775_CDS or Eggerthella_lenta_DSM15644.CDS.1775) and (Eggerthella_lenta_DSM15644.CDS.819_CDS or Eggerthella_lenta_DSM15644.CDS.819) and (Eggerthella_lenta_DSM15644.CDS.2618_CDS or Eggerthella_lenta_DSM15644.CDS.2618) and (Eggerthella_lenta_DSM15644.CDS.1783 or Eggerthella_lenta_DSM15644.CDS.1783_CDS) and (Eggerthella_lenta_DSM15644.CDS.1782 or Eggerthella_lenta_DSM15644.CDS.1782_CDS) and (Eggerthella_lenta_DSM15644.CDS.1341 or Eggerthella_lenta_DSM15644.CDS.1341_CDS) and (Eggerthella_lenta_DSM15644.CDS.497 or Eggerthella_lenta_DSM15644.CDS.497_CDS) and (Eggerthella_lenta_DSM15644.CDS.247_CDS or Eggerthella_lenta_DSM15644.CDS.247) and (Eggerthella_lenta_DSM15644.CDS.1743_CDS or Eggerthella_lenta_DSM15644.CDS.1743) and (Eggerthella_lenta_DSM15644.CDS.3006 or Eggerthella_lenta_DSM15644.CDS.3006_CDS) and (Eggerthella_lenta_DSM15644.CDS.1739 or Eggerthella_lenta_DSM15644.CDS.1739_CDS) and (Eggerthella_lenta_DSM15644.CDS.210_CDS or Eggerthella_lenta_DSM15644.CDS.210) and (Eggerthella_lenta_DSM15644.CDS.643_CDS or Eggerthella_lenta_DSM15644.CDS.643) and (Eggerthella_lenta_DSM15644.CDS.648 or Eggerthella_lenta_DSM15644.CDS.648_CDS) and (Eggerthella_lenta_DSM15644.CDS.1342 or Eggerthella_lenta_DSM15644.CDS.1342_CDS) and (Eggerthella_lenta_DSM15644.CDS.1168_CDS or Eggerthella_lenta_DSM15644.CDS.1168) and (Eggerthella_lenta_DSM15644.CDS.241_CDS or Eggerthella_lenta_DSM15644.CDS.241) and (Eggerthella_lenta_DSM15644.CDS.1789 or Eggerthella_lenta_DSM15644.CDS.1789_CDS) and unknown gene and (Eggerthella_lenta_DSM15644.CDS.1501_CDS or Eggerthella_lenta_DSM15644.CDS.1501) and (Eggerthella_lenta_DSM15644.CDS.1776_CDS or Eggerthella_lenta_DSM15644.CDS.1776) and (Eggerthella_lenta_DSM15644.CDS.81 or Eggerthella_lenta_DSM15644.CDS.81_CDS) and (Eggerthella_lenta_DSM15644.CDS.3000_CDS or Eggerthella_lenta_DSM15644.CDS.3000) and (Eggerthella_lenta_DSM15644.CDS.1778_CDS or Eggerthella_lenta_DSM15644.CDS.1778) and (Eggerthella_lenta_DSM15644.CDS.642_CDS or Eggerthella_lenta_DSM15644.CDS.642) and (Eggerthella_lenta_DSM15644.CDS.1172_CDS or Eggerthella_lenta_DSM15644.CDS.1172) and (Eggerthella_lenta_DSM15644.CDS.1170_CDS or Eggerthella_lenta_DSM15644.CDS.1170) and (Eggerthella_lenta_DSM15644.CDS.2514 or Eggerthella_lenta_DSM15644.CDS.2514_CDS) and (Eggerthella_lenta_DSM15644.CDS.645_CDS or Eggerthella_lenta_DSM15644.CDS.645) and (Eggerthella_lenta_DSM15644.CDS.1779_CDS or Eggerthella_lenta_DSM15644.CDS.1779) and (Eggerthella_lenta_DSM15644.CDS.2147 or Eggerthella_lenta_DSM15644.CDS.2147_CDS) and (Eggerthella_lenta_DSM15644.CDS.859_CDS or Eggerthella_lenta_DSM15644.CDS.859) and (Eggerthella_lenta_DSM15644.CDS.1785 or Eggerthella_lenta_DSM15644.CDS.1785_CDS) and (Eggerthella_lenta_DSM15644.CDS.3387 or Eggerthella_lenta_DSM15644.CDS.3387_CDS) and (Eggerthella_lenta_DSM15644.CDS.1929_CDS or Eggerthella_lenta_DSM15644.CDS.1929) and (Eggerthella_lenta_DSM15644.CDS.644 or Eggerthella_lenta_DSM15644.CDS.644_CDS) and (Eggerthella_lenta_DSM15644.CDS.1928_CDS or Eggerthella_lenta_DSM15644.CDS.1928) and (Eggerthella_lenta_DSM15644.CDS.1781_CDS or Eggerthella_lenta_DSM15644.CDS.1781) and (Eggerthella_lenta_DSM15644.CDS.498_CDS or Eggerthella_lenta_DSM15644.CDS.498) and (Eggerthella_lenta_DSM15644.CDS.2571 or Eggerthella_lenta_DSM15644.CDS.3388 or Eggerthella_lenta_DSM15644.CDS.2571_CDS or Eggerthella_lenta_DSM15644.CDS.3388_CDS) and (Eggerthella_lenta_DSM15644.CDS.1774 or Eggerthella_lenta_DSM15644.CDS.1774_CDS) and (Eggerthella_lenta_DSM15644.CDS.1780_CDS or Eggerthella_lenta_DSM15644.CDS.1780) and (Eggerthella_lenta_DSM15644.CDS.2572_CDS or Eggerthella_lenta_DSM15644.CDS.2572) and (Eggerthella_lenta_DSM15644.CDS.267_CDS or Eggerthella_lenta_DSM15644.CDS.267) and (Eggerthella_lenta_DSM15644.CDS.3219_CDS or Eggerthella_lenta_DSM15644.CDS.3219) and unknown gene

5. RNA transcription (rtranscription)
   => RNA transcription  (cytosol)
   Genes: unknown gene and (Eggerthella_lenta_DSM15644.CDS.2718_CDS or Eggerthella_lenta_DSM15644.CDS.2718) and (Eggerthella_lenta_DSM15644.CDS.2719_CDS or Eggerthella_lenta_DSM15644.CDS.2719) and (Eggerthella_lenta_DSM15644.CDS.2437 or Eggerthella_lenta_DSM15644.CDS.2437_CDS) and (Eggerthella_lenta_DSM15644.CDS.1169 or Eggerthella_lenta_DSM15644.CDS.1169_CDS) and (Eggerthella_lenta_DSM15644.CDS.244_CDS or Eggerthella_lenta_DSM15644.CDS.244) and unknown gene and (Eggerthella_lenta_DSM15644.CDS.227_CDS or Eggerthella_lenta_DSM15644.CDS.227) and unknown genes and (Eggerthella_lenta_DSM15644.CDS.2333 or Eggerthella_lenta_DSM15644.CDS.2333_CDS) and (Eggerthella_lenta_DSM15644.CDS.162_CDS or Eggerthella_lenta_DSM15644.CDS.162) and unknown gene

6. Sink reaction for peptidoglycan polymer (n-1) subunits (sink_PGPm1[c])
   Peptidoglycan polymer (n-1 subunits) <=>  (cytosol)
   Genes: essentialGapfill

Boundary reactions, cytosol, leaves the system: teichuronic acid (GlcA + GalNac, 45 repeating unit).

Boundary reactions, extracellular space, both ways: 2-Oxobutanoate; 4-Aminobutanoate; acetate; Adenosine; Adenosylcobalamin; L-alanine; L-alanyl-L-aspartate; L-alanyl-L-glutamine; L-alanyl-L-glutamate; L-alanylglycine; L-alanyl-L-histidine; L-alanyl-L-leucine; L-alanyl-L-threonine; Allantoin; L-arginine; L-asparagine; arsenite; arsenate; Biotin; calcium(2+); Cob(I)alamin; Cob(II)alamin; Cadmium; L-cysteinylglycine; Choline; Choline sulfate; Chloride; carbon dioxide; Co2+; L-Carnitine; cytosine; Cu2+; Dopamine; Fe2+; Fe3+; Folate; Formate; L-glutamine; L-glutamate; Glycyl-L-asparagine; Glycyl-L-aspartate; Glycerol 3-phosphate; Gly-Cys; Glycyl-L-glutamine; Glycyl-L-glutamate; Glycylleucine; Glycyl-L-methionine; Glycylphenylalanine; Glycylproline; Glycyl-L-tyrosine; proton; Hydrogen; Water; Hg2+; Hypoxanthine; L-isoleucine; potassium; L-lactate; L-leucine; D-Methionine; L-methionine; L-methionyl-L-alanine; L-methionine-R-sulfoxide; L-Methionine Sulfoxide; magnesium; Mn2+; Menaquinone 7; Menaquinone 8; m-Tyramine; Sodium; NMN; Nitrite; Nitrate; O2; octadecanoate (n-C18:0); Ornithine; Lead; L-phenylalanine; Protoheme; hydrogenphosphate; (R)-Pantothenate; Diphosphate; L-proline; Ubiquinone-8; Riboflavin; sulfate; Succinate; Thiamin; L-tryptophan; L-tyrosine; uracil; L-valine; Xanthine; Zinc.

Boundary reactions, cytosol, both ways: Produced biomass.

Genes: essentialGapfill, Eggerthella_lenta_DSM15644.CDS.2410_CDS, Eggerthella_lenta_DSM15644.CDS.658_CDS, Eggerthella_lenta_DSM15644.CDS.658, Eggerthella_lenta_DSM15644.CDS.2410, Eggerthella_lenta_DSM15644.CDS.1497_CDS, Eggerthella_lenta_DSM15644.CDS.1497, Eggerthella_lenta_DSM15644.CDS.228, Eggerthella_lenta_DSM15644.CDS.228_CDS, Eggerthella_lenta_DSM15644.CDS.2554_CDS, Eggerthella_lenta_DSM15644.CDS.2554, Eggerthella_lenta_DSM15644.CDS.2083_CDS, Eggerthella_lenta_DSM15644.CDS.2083, Eggerthella_lenta_DSM15644.CDS.763_CDS, Eggerthella_lenta_DSM15644.CDS.763, Eggerthella_lenta_DSM15644.CDS.3043, Eggerthella_lenta_DSM15644.CDS.2127, Eggerthella_lenta_DSM15644.CDS.2127_CDS, Eggerthella_lenta_DSM15644.CDS.1930, Eggerthella_lenta_DSM15644.CDS.1930_CDS, Eggerthella_lenta_DSM15644.CDS.3043_CDS, Eggerthella_lenta_DSM15644.CDS.2079, Eggerthella_lenta_DSM15644.CDS.2079_CDS, Eggerthella_lenta_DSM15644.CDS.3009_CDS, Eggerthella_lenta_DSM15644.CDS.3009, Eggerthella_lenta_DSM15644.CDS.187, Eggerthella_lenta_DSM15644.CDS.187_CDS, Eggerthella_lenta_DSM15644.CDS.2969, Eggerthella_lenta_DSM15644.CDS.2969_CDS, Eggerthella_lenta_DSM15644.CDS.2084_CDS, Eggerthella_lenta_DSM15644.CDS.2084, Eggerthella_lenta_DSM15644.CDS.2977_CDS, Eggerthella_lenta_DSM15644.CDS.2977, Eggerthella_lenta_DSM15644.CDS.2080_CDS, Eggerthella_lenta_DSM15644.CDS.2080, Eggerthella_lenta_DSM15644.CDS.158_CDS, Eggerthella_lenta_DSM15644.CDS.158, Eggerthella_lenta_DSM15644.CDS.3332_CDS, Eggerthella_lenta_DSM15644.CDS.3332, Eggerthella_lenta_DSM15644.CDS.186, Eggerthella_lenta_DSM15644.CDS.186_CDS, Eggerthella_lenta_DSM15644.CDS.2146_CDS, Eggerthella_lenta_DSM15644.CDS.2146, Eggerthella_lenta_DSM15644.CDS.1173_CDS, Eggerthella_lenta_DSM15644.CDS.1173, Eggerthella_lenta_DSM15644.CDS.151, Eggerthella_lenta_DSM15644.CDS.151_CDS, Eggerthella_lenta_DSM15644.CDS.1381, Eggerthella_lenta_DSM15644.CDS.1381_CDS, Eggerthella_lenta_DSM15644.CDS.82_CDS, Eggerthella_lenta_DSM15644.CDS.82, Eggerthella_lenta_DSM15644.CDS.840_CDS, Eggerthella_lenta_DSM15644.CDS.840, Eggerthella_lenta_DSM15644.CDS.1975, Eggerthella_lenta_DSM15644.CDS.1975_CDS, Eggerthella_lenta_DSM15644.CDS.1309, Eggerthella_lenta_DSM15644.CDS.1309_CDS, Eggerthella_lenta_DSM15644.CDS.1788_CDS, Eggerthella_lenta_DSM15644.CDS.1788, Eggerthella_lenta_DSM15644.CDS.2227_CDS, Eggerthella_lenta_DSM15644.CDS.2227, Eggerthella_lenta_DSM15644.CDS.383, Eggerthella_lenta_DSM15644.CDS.383_CDS, Eggerthella_lenta_DSM15644.CDS.1786, Eggerthella_lenta_DSM15644.CDS.1786_CDS, Eggerthella_lenta_DSM15644.CDS.1787, Eggerthella_lenta_DSM15644.CDS.1787_CDS, Eggerthella_lenta_DSM15644.CDS.1310_CDS, Eggerthella_lenta_DSM15644.CDS.1310, Eggerthella_lenta_DSM15644.CDS.1790, Eggerthella_lenta_DSM15644.CDS.1790_CDS, Eggerthella_lenta_DSM15644.CDS.1777_CDS, Eggerthella_lenta_DSM15644.CDS.1777, Eggerthella_lenta_DSM15644.CDS.2520_CDS, Eggerthella_lenta_DSM15644.CDS.2520, Eggerthella_lenta_DSM15644.CDS.2175, Eggerthella_lenta_DSM15644.CDS.2175_CDS, Eggerthella_lenta_DSM15644.CDS.1974_CDS, Eggerthella_lenta_DSM15644.CDS.1974, Eggerthella_lenta_DSM15644.CDS.1013, Eggerthella_lenta_DSM15644.CDS.1013_CDS, Eggerthella_lenta_DSM15644.CDS.170, Eggerthella_lenta_DSM15644.CDS.170_CDS, Eggerthella_lenta_DSM15644.CDS.1931, Eggerthella_lenta_DSM15644.CDS.1931_CDS, Eggerthella_lenta_DSM15644.CDS.2604, Eggerthella_lenta_DSM15644.CDS.2604_CDS, Eggerthella_lenta_DSM15644.CDS.1258_CDS, Eggerthella_lenta_DSM15644.CDS.1258, Eggerthella_lenta_DSM15644.CDS.647, Eggerthella_lenta_DSM15644.CDS.647_CDS, Eggerthella_lenta_DSM15644.CDS.3204, Eggerthella_lenta_DSM15644.CDS.3204_CDS, Eggerthella_lenta_DSM15644.CDS.1171, Eggerthella_lenta_DSM15644.CDS.1171_CDS, Eggerthella_lenta_DSM15644.CDS.248_CDS, Eggerthella_lenta_DSM15644.CDS.248, Eggerthella_lenta_DSM15644.CDS.1784_CDS, Eggerthella_lenta_DSM15644.CDS.1784, Eggerthella_lenta_DSM15644.CDS.225_CDS, Eggerthella_lenta_DSM15644.CDS.225, Eggerthella_lenta_DSM15644.CDS.1775_CDS, Eggerthella_lenta_DSM15644.CDS.1775, Eggerthella_lenta_DSM15644.CDS.819_CDS, Eggerthella_lenta_DSM15644.CDS.819, Eggerthella_lenta_DSM15644.CDS.2618_CDS, Eggerthella_lenta_DSM15644.CDS.2618, Eggerthella_lenta_DSM15644.CDS.1783, Eggerthella_lenta_DSM15644.CDS.1783_CDS, Eggerthella_lenta_DSM15644.CDS.1782, Eggerthella_lenta_DSM15644.CDS.1782_CDS, Eggerthella_lenta_DSM15644.CDS.1341, Eggerthella_lenta_DSM15644.CDS.1341_CDS, Eggerthella_lenta_DSM15644.CDS.497, Eggerthella_lenta_DSM15644.CDS.497_CDS, Eggerthella_lenta_DSM15644.CDS.247_CDS, Eggerthella_lenta_DSM15644.CDS.247, Eggerthella_lenta_DSM15644.CDS.1743_CDS, Eggerthella_lenta_DSM15644.CDS.1743, Eggerthella_lenta_DSM15644.CDS.3006, Eggerthella_lenta_DSM15644.CDS.3006_CDS, Eggerthella_lenta_DSM15644.CDS.1739, Eggerthella_lenta_DSM15644.CDS.1739_CDS, Eggerthella_lenta_DSM15644.CDS.210_CDS, Eggerthella_lenta_DSM15644.CDS.210, Eggerthella_lenta_DSM15644.CDS.643_CDS, Eggerthella_lenta_DSM15644.CDS.643, Eggerthella_lenta_DSM15644.CDS.648, Eggerthella_lenta_DSM15644.CDS.648_CDS, Eggerthella_lenta_DSM15644.CDS.1342, Eggerthella_lenta_DSM15644.CDS.1342_CDS, Eggerthella_lenta_DSM15644.CDS.1168_CDS, Eggerthella_lenta_DSM15644.CDS.1168, Eggerthella_lenta_DSM15644.CDS.241_CDS, Eggerthella_lenta_DSM15644.CDS.241, Eggerthella_lenta_DSM15644.CDS.1789, Eggerthella_lenta_DSM15644.CDS.1789_CDS, Eggerthella_lenta_DSM15644.CDS.1501_CDS, Eggerthella_lenta_DSM15644.CDS.1501, Eggerthella_lenta_DSM15644.CDS.1776_CDS, Eggerthella_lenta_DSM15644.CDS.1776, Eggerthella_lenta_DSM15644.CDS.81, Eggerthella_lenta_DSM15644.CDS.81_CDS, Eggerthella_lenta_DSM15644.CDS.3000_CDS, Eggerthella_lenta_DSM15644.CDS.3000, Eggerthella_lenta_DSM15644.CDS.1778_CDS, Eggerthella_lenta_DSM15644.CDS.1778, Eggerthella_lenta_DSM15644.CDS.642_CDS, Eggerthella_lenta_DSM15644.CDS.642, Eggerthella_lenta_DSM15644.CDS.1172_CDS, Eggerthella_lenta_DSM15644.CDS.1172, Eggerthella_lenta_DSM15644.CDS.1170_CDS, Eggerthella_lenta_DSM15644.CDS.1170, Eggerthella_lenta_DSM15644.CDS.2514, Eggerthella_lenta_DSM15644.CDS.2514_CDS, Eggerthella_lenta_DSM15644.CDS.645_CDS, Eggerthella_lenta_DSM15644.CDS.645, Eggerthella_lenta_DSM15644.CDS.1779_CDS, Eggerthella_lenta_DSM15644.CDS.1779, Eggerthella_lenta_DSM15644.CDS.2147, Eggerthella_lenta_DSM15644.CDS.2147_CDS, Eggerthella_lenta_DSM15644.CDS.859_CDS, Eggerthella_lenta_DSM15644.CDS.859, Eggerthella_lenta_DSM15644.CDS.1785, Eggerthella_lenta_DSM15644.CDS.1785_CDS, Eggerthella_lenta_DSM15644.CDS.3387, Eggerthella_lenta_DSM15644.CDS.3387_CDS, Eggerthella_lenta_DSM15644.CDS.1929_CDS, Eggerthella_lenta_DSM15644.CDS.1929, Eggerthella_lenta_DSM15644.CDS.644, Eggerthella_lenta_DSM15644.CDS.644_CDS, Eggerthella_lenta_DSM15644.CDS.1928_CDS, Eggerthella_lenta_DSM15644.CDS.1928, Eggerthella_lenta_DSM15644.CDS.1781_CDS, Eggerthella_lenta_DSM15644.CDS.1781, Eggerthella_lenta_DSM15644.CDS.498_CDS, Eggerthella_lenta_DSM15644.CDS.498, Eggerthella_lenta_DSM15644.CDS.2571, Eggerthella_lenta_DSM15644.CDS.3388, Eggerthella_lenta_DSM15644.CDS.2571_CDS, Eggerthella_lenta_DSM15644.CDS.3388_CDS, Eggerthella_lenta_DSM15644.CDS.1774, Eggerthella_lenta_DSM15644.CDS.1774_CDS, Eggerthella_lenta_DSM15644.CDS.1780_CDS, Eggerthella_lenta_DSM15644.CDS.1780, Eggerthella_lenta_DSM15644.CDS.2572_CDS, Eggerthella_lenta_DSM15644.CDS.2572, Eggerthella_lenta_DSM15644.CDS.267_CDS, Eggerthella_lenta_DSM15644.CDS.267, Eggerthella_lenta_DSM15644.CDS.3219_CDS, Eggerthella_lenta_DSM15644.CDS.3219, Eggerthella_lenta_DSM15644.CDS.2718_CDS, Eggerthella_lenta_DSM15644.CDS.2718, Eggerthella_lenta_DSM15644.CDS.2719_CDS, Eggerthella_lenta_DSM15644.CDS.2719, Eggerthella_lenta_DSM15644.CDS.2437, Eggerthella_lenta_DSM15644.CDS.2437_CDS, Eggerthella_lenta_DSM15644.CDS.1169, Eggerthella_lenta_DSM15644.CDS.1169_CDS, Eggerthella_lenta_DSM15644.CDS.244_CDS, Eggerthella_lenta_DSM15644.CDS.244, Eggerthella_lenta_DSM15644.CDS.227_CDS, Eggerthella_lenta_DSM15644.CDS.227, Eggerthella_lenta_DSM15644.CDS.2333, Eggerthella_lenta_DSM15644.CDS.2333_CDS, Eggerthella_lenta_DSM15644.CDS.162_CDS, Eggerthella_lenta_DSM15644.CDS.162